Model Exported from COBRA Toolbox (hongzhonglu/yeast_GEM_multi_omics_analysis): Dipeptidases
Organism: Saccharomyces cerevisiae S288C
12 reactions and 3 genes.

1. Methionine aminopeptidase 2 (MAP 2) (MetAP 2) (EC 3.4.11.18) (Peptidase M)
   H2O + Met-Ala <=> L-methionine + L-alanine  (cytoplasm)
   Genes: MAP2 or MAP1
   Note: added after new annotation (PR #142)

2. Vacuolar aminopeptidase 1 (EC 3.4.11.22) (Aminopeptidase yscI) (Leucine aminopeptidase IV) (LAPIV) (Lysosomal aminopeptidase III) (Polypeptidase) (Vacuolar aminopeptidase I)
   H2O + Ala-Gly <=> L-alanine + L-glycine  (cytoplasm)
   Genes: APE1
   Note: added after new annotation (PR #142)

3. Vacuolar aminopeptidase 1 (EC 3.4.11.22) (Aminopeptidase yscI) (Leucine aminopeptidase IV) (LAPIV) (Lysosomal aminopeptidase III) (Polypeptidase) (Vacuolar aminopeptidase I)
   H2O + Ala-Leu <=> L-leucine + L-alanine  (cytoplasm)
   Genes: APE1
   Note: added after new annotation (PR #142)

4. dipeptidase
   H2O + Gly-Met => L-methionine + L-glycine  (cytoplasm)

5. dipeptidase
   H2O + Ala-Asp => L-aspartate + L-alanine  (cytoplasm)

6. L-alanyl-gamma-L-glutamate peptidase
   H2O + Ala-Glu => L-glutamate + L-alanine  (cytoplasm)

7. cytosol nonspecific dipeptidase
   H2O + Ala-Gln => L-glutamine + L-alanine  (cytoplasm)

8. Cytosol non-specific dipeptidase
   H2O + Ala-His => L-histidine + L-alanine  (cytoplasm)

9. Cytosol non-specific dipeptidase
   H2O + Ala-Thr => L-alanine + L-threonine  (cytoplasm)

10. Cytosol non-specific dipeptidase
   H2O + Gly-Asn => L-asparagine + L-glycine  (cytoplasm)

11. Cytosol non-specific dipeptidase
   H2O + Gly-Gln => L-glutamine + L-glycine  (cytoplasm)

12. cytosol nonspecific dipeptidase
   H2O + Gly-Glu => L-glutamate + L-glycine  (cytoplasm)

Genes: MAP2, MAP1, APE1